BOM_ss5_draft (dr-richard-barker/Myco_tissue_RNAseq): Arginine and proline metabolism
Organism: an organism or community that the file does not name
25 reactions and 37 genes.
The model file names no subsystems; reactions are grouped by the subsystem or pathway that their identifiers have in BiGG, VMH, KEGG or MetaCyc, so a group may be only a fragment of its pathway.

- Ornithine + 2-Oxoglutarate ⇌ L-Glutamate + L-Glutamate5-semialdehyde in the cytosol. L-Ornithine:2-oxo-acid aminotransferase (EC 2.6.1.13), encoded by KAN1688424.1.
- L-Glutamate + ATP ⇌ L-Glutamyl 5-phosphate + ADP in the cytosol. ATP:L-glutamate 5-phosphotransferase (EC 2.7.2.11), encoded by KAN1670862.1.
- NADPH + H+ + L-Glutamyl 5-phosphate → NADP + Phosphate + L-Glutamate5-semialdehyde in the cytosol. L-glutamate-5-semialdehyde:NADP+ 5-oxidoreductase (phosphorylating) (EC 1.2.1.41), encoded by KAN1679187.1.
- L-Glutamate5-semialdehyde + H2O + NAD ⇌ NADH + L-Glutamate + 2 H+ in the cytosol. L-Glutamate 5-semialdehyde:NAD+ oxidoreductase (EC 1.2.1.88, 1.5.1.12), encoded by KAN1686847.1.
- Acetyl-CoA + L-Glutamate → N-Acetyl-L-glutamate + CoA + H+ in the cytosol. Acetyl-CoA:L-glutamate N-acetyltransferase (EC 2.3.1.1), encoded by KAN1675116.1.
- ATP + N-Acetyl-L-glutamate ⇌ n-acetylglutamyl-phosphate + ADP in the cytosol. ATP:N-acetyl-L-glutamate 5-phosphotransferase (EC 2.7.2.8), encoded by KAN1690634.1 or KAN1690635.1.
- NADP + Phosphate + 2-Acetamido-5-oxopentanoate ⇌ NADPH + H+ + n-acetylglutamyl-phosphate in the cytosol. N-acetyl-L-glutamate-5-semialdehyde:NADP+ 5-oxidoreductase (phosphrylating) (EC 1.2.1.38), encoded by KAN1690634.1 or KAN1690635.1.
- N-Acetylornithine + 2-Oxoglutarate ⇌ 2-Acetamido-5-oxopentanoate + L-Glutamate in the cytosol. N2-Acetyl-L-ornithine:2-oxoglutarate aminotransferase (EC 2.6.1.11), encoded by KAN1687458.1.
- N2-Succinyl-L-ornithine + 2-Oxoglutarate ⇌ N-Succinyl-L-glutamate 5-semialdehyde + L-Glutamate in the cytosol. N2-succinyl-L-ornithine:2-oxoglutarate 5-aminotransferase (EC 2.6.1.13, 2.6.1.81), encoded by KAN1688424.1.
- (2S,4R)-2-amino-4-hydroxypentanedioate + 2-Oxoglutarate ⇌ L-Glutamate + (2R)-2-hydroxy-4-oxopentanedioate in the cytosol. L-erythro-4-Hydroxyglutamate:2-oxoglutarate aminotransferase (EC 2.6.1.1, 2.6.1.23), encoded by KAN1671687.1.
- (2R)-2-hydroxy-4-oxopentanedioate ⇌ Pyruvate + Glyoxalate in the cytosol. D-4-Hydroxy-2-oxoglutarate glyoxylate-lyase (EC 4.1.1.3, 4.1.2.14, 4.1.3.16), encoded by KAN1685245.1.
- Pyruvate + L-Arginine ⇌ 2-Oxo-5-guanidinopentanoate + L-Alanine in the cytosol. L-arginine:pyruvate aminotransferase (EC 2.6.1.84), encoded by KAN1681593.1.
- Ornithine + H+ → Putrescine + CO2 in the cytosol. L-ornithine carboxy-lyase (putrescine-forming) (EC 4.1.1.17), encoded by KAN1685260.1.
- Agmatine + H2O → Urea + Putrescine in the cytosol. Agmatine amidinohydrolase (EC 3.5.3.11), encoded by KAN1675408.1 or KAN1675655.1 or KAN1678533.1.
- Urea + ATP + H2CO3 ⇌ Allophanate + ADP + Phosphate + H+ in the cytosol. Urea:carbon-dioxide ligase (ADP-forming) (EC 6.3.4.6), encoded by KAN1677106.1.
- L-Proline + NAD ⇌ 1-Pyrroline-5-carboxylate + NADH + 2 H+ in the cytosol. L-Proline:NAD+ 5-oxidoreductase (EC 1.5.1.2), encoded by KAN1671705.1.
- NADP + L-Proline ⇌ NADPH + 2 H+ + 1-Pyrroline-5-carboxylate in the cytosol. L-Proline:NADP+ 5-oxidoreductase (EC 1.5.1.2), encoded by KAN1671705.1.
- Ornithine + Carbamoylphosphate → Citrulline + Phosphate + H+ in the cytosol. Carbamoyl-phosphate:L-ornithine carbamoyltransferase (EC 2.1.3.3), encoded by KAN1683139.1.
- 4-Aminobutanal + H2O + NADP ⇌ GABA + NADPH + 2 H+ in the cytosol. 4-Aminobutyraldehyde:NAD+ oxidoreductase (EC 1.2.1.3), encoded by KAN1677623.1 or KAN1683068.1 or KAN1687314.1 or KAN1690470.1 or KAN1690471.1 or KAN1690481.1.
- H2O + NAD + 4-Aminobutanal ⇌ NADH + 2 H+ + GABA in the cytosol. 4-aminobutanal:NAD+ 1-oxidoreductase (EC 1.2.1.-, 1.2.1.19, 1.2.1.3), encoded by KAN1677623.1 or KAN1683068.1 or KAN1687314.1 or KAN1690470.1 or KAN1690471.1 or KAN1690481.1.
- 4-Guanidinobutanamide + H2O → 4-Guanidinobutanoate + NH3 in the cytosol. 4-Guanidinobutanamide amidohydrolase (EC 3.5.1.4), encoded by KAN1675200.1 or KAN1682782.1 or KAN1692614.1.
- trans-4-Hydroxy-L-proline + NAD ⇌ 3-Hydroxy-L-1-pyrroline-5-carboxylate + NADH + 2 H+ in the cytosol. trans-4-Hydroxy-L-proline:NAD+ 5-oxidoreductase (EC 1.5.1.2), encoded by KAN1671705.1.
- NADP + trans-4-Hydroxy-L-proline ⇌ NADPH + 2 H+ + 3-Hydroxy-L-1-pyrroline-5-carboxylate in the cytosol. trans-4-Hydroxy-L-proline:NADP+ 5-oxidoreductase (EC 1.5.1.2), encoded by KAN1671705.1.
- N4-Acetylaminobutanal + H2O + NAD ⇌ 4-Acetamidobutanoate + NADH + 2 H+ in the cytosol. N4-Acetylaminobutanal:NAD+ oxidoreductase (EC 1.2.1.3), encoded by KAN1677623.1 or KAN1683068.1 or KAN1687314.1 or KAN1690470.1 or KAN1690471.1 or KAN1690481.1.
- L-Proline → H2O in the cytosol. rxn05776 (EC 3.4.11.5), encoded by KAN1675691.1 or KAN1675692.1 or KAN1675693.1 or KAN1675694.1 or KAN1675695.1 or KAN1675696.1 or KAN1675697.1 or KAN1675698.1 or KAN1685460.1 or KAN1688751.1.